Selenocompound metabolism in [Eubacterium] sp. 2789STDY5834909 (metagenomic species pangenome msp_0674)
Subsystem of Gut microbiome atlas model msp_0674, a genome-scale metabolic model of [Eubacterium] sp. 2789STDY5834909 (metagenomic species pangenome msp_0674). It holds 7 reactions.
The model file names no subsystems; reactions are grouped by the subsystem or pathway that their identifiers have in BiGG, VMH, KEGG or MetaCyc, so a group may be only a fragment of its pathway.

- H2O + Selenomethionine <-> NH3 + 2-Oxobutyrate + Methaneselenol in the cytosol. Selenomethionine methanethiol-lyase (deaminating) (EC 4.4.1.11), no gene assigned.
- ATP + Selenate <-> PPi + Adenylylselenate in the cytosol. ATP:sulfate adenylyltransferase (EC 2.7.7.4), no gene assigned.
- Selenocysteine + O-Succinylhomoserine <-> Succinate + H+ + Selenocystathionine in the cytosol. O-Succinyl-L-homoserine succinate-lyase (adding cysteine) (EC 2.5.1.48), no gene assigned.
- H2O + Selenocystathionine -> NH3 + Pyruvate + Selenohomocysteine in the cytosol. Selenocystathionine L-homocysteine-lyase (deaminating) (EC 4.4.1.8), no gene assigned.
- Selenocysteine + O-Phosphorylhomoserine <-> Phosphate + H+ + Selenocystathionine in the cytosol. O-Phosphorylhomoserine succinate-lyase (adding cysteine) (EC 2.5.1.48), no gene assigned.
- 3 NADPH + 3 H+ + Selenite -> 3 H2O + 3 NADP + Selenide in the cytosol. Hydrogen selenide:NADP+ oxidoreductase (EC 1.8.1.-), no gene assigned.
- H2O + ATP + Selenide <-> Phosphate + AMP + 2 H+ + Selenophosphate in the cytosol. ATP:selenide, water phosphotransferase (EC 2.7.9.3), no gene assigned.